One subsystem of bin3.fa_assembly.RAST.mdl (vicru93/Community-scale-metabolic-modelling-in-AD), a genome-scale metabolic model of an organism or community that the file does not name: 5 reactions and 4 genes.
The model file names no subsystems; reactions are grouped by the subsystem or pathway that their identifiers have in BiGG, VMH, KEGG or MetaCyc, so a group may be only a fragment of its pathway.

reaction | equation | compartment | EC | gene rule | PMID
L-Isoleucine:2-oxoglutarate aminotransferase | 2-Oxoglutarate + L-Isoleucine <-> L-Glutamate + 3MOP | cytosol | 2.6.1.42 | bin3.fa_assembly.RAST.CDS.626_mRNA and bin3.fa_assembly.RAST.CDS.626 | -
L-Valine:2-oxoglutarate aminotransferase | 2-Oxoglutarate + L-Valine <-> L-Glutamate + 3-Methyl-2-oxobutanoate | cytosol | 2.6.1.6, 2.6.1.42 | bin3.fa_assembly.RAST.CDS.626_mRNA and bin3.fa_assembly.RAST.CDS.626 | -
L-Leucine:2-oxoglutarate aminotransferase | 2-Oxoglutarate + L-Leucine <-> L-Glutamate + 4MOP | cytosol | 2.6.1.67, 2.6.1.6, 2.6.1.42 | bin3.fa_assembly.RAST.CDS.626_mRNA and bin3.fa_assembly.RAST.CDS.626 | -
L-leucine:NAD+ oxidoreductase(deaminating) | H2O + NAD + L-Leucine <-> NADH + NH3 + H+ + 4MOP | cytosol | 1.4.1.9 | bin3.fa_assembly.RAST.CDS.1558 and bin3.fa_assembly.RAST.CDS.1558_mRNA | -
L-Valine:NAD+ oxidoreductase(deaminating) | H2O + NAD + L-Valine <-> NADH + NH3 + H+ + 3-Methyl-2-oxobutanoate | cytosol | 1.4.1.9, 1.4.1.-, 1.4.1.23 | bin3.fa_assembly.RAST.CDS.1558 and bin3.fa_assembly.RAST.CDS.1558_mRNA | -

Genes: bin3.fa_assembly.RAST.CDS.626_mRNA, bin3.fa_assembly.RAST.CDS.626, bin3.fa_assembly.RAST.CDS.1558, bin3.fa_assembly.RAST.CDS.1558_mRNA

Subsystem: Valine, leucine and isoleucine degradation